Cardiolipin Biosynthesis CL(10:0/i-15:0/i-16:0/19:0) (SMP0181566, PW183258)

Organism: Homo sapiens
Category: Metabolic

Summary:
Cardiolipin (CL) is an important component of the inner mitochondrial membrane where it constitutes about 20% of the total lipid composition. It is essential for the optimal function of numerous enzymes that are involved in mitochondrial energy metabolism (Wikipedia). Cardiolipin biosynthesis occurs mainly in the mitochondria, but there also exists an alternative synthesis route for CDP-diacylglycerol that takes place in the endoplasmic reticulum. This second route may supplement this pathway. All membrane-localized enzymes are coloured dark green in the image. First, dihydroxyacetone phosphate (or glycerone phosphate) from glycolysis is used by the cytosolic enzyme glycerol-3-phosphate dehydrogenase [NAD(+)] to synthesize sn-glycerol 3-phosphate. Second, the mitochondrial outer membrane enzyme glycerol-3-phosphate acyltransferase esterifies an acyl-group to the sn-1 position of sn-glycerol 3-phosphate to form 1-acyl-sn-glycerol 3-phosphate (lysophosphatidic acid or LPA). Third, the enzyme 1-acyl-sn-glycerol-3-phosphate acyltransferase converts LPA into phosphatidic acid (PA or 1,2-diacyl-sn-glycerol 3-phosphate) by esterifying an acyl-group to the sn-2 position of the glycerol backbone. PA is then transferred to the inner mitochondrial membrane to continue cardiolipin synthesis. Fourth, magnesium-dependent phosphatidate cytidylyltransferase catalyzes the conversion of PA into CDP-diacylglycerol. Fifth, CDP-diacylglycerol--glycerol-3-phosphate 3-phosphatidyltransferase synthesizes phosphatidylglycerophosphate (PGP). Sixth, phosphatidylglycerophosphatase and protein-tyrosine phosphatase dephosphorylates PGP to form phosphatidylglycerol (PG). Last, cardiolipin synthase catalyzes the synthesis of cardiolipin by transferring a phosphatidyl group from a second CDP-diacylglycerol to PG. It requires a divalent metal cation cofactor.

References:
PMID 16678169, PMID 21173190, PMID 22409430, PMID 16460752, PMID 24549054, PMID 7772607, PMID 14702039, PMID 17974005